Purine synthesis in Enterococcus faecalis 7330257 1
Subsystem of AGORA2 Enterococcus faecalis 7330257 1, a genome-scale metabolic model of Enterococcus faecalis 7330257 1, version 2.01. It holds 11 reactions and 13 genes.

1. adenylsuccinate lyase, EC 4.3.2.2
   N6-(1,2-Dicarboxyethyl)-AMP <-> AMP + Fumarate  (cytosol)
   Genes: Q9W_RS08660

2. adenylosuccinate lyase, EC 4.3.2.2
   (S)-2-[5-Amino-1-(5-phospho-D-ribosyl)imidazole-4-carboxamido]succinate <-> 5-Amino-1-(5-Phospho-D-ribosyl)imidazole-4-carboxamide + Fumarate  (cytosol)
   Genes: Q9W_RS08660

3. Phosphoribosylaminoimidazolecarboxamide Formyltransferase, EC 2.1.2.3
   10-Formyltetrahydrofolate + 5-Amino-1-(5-Phospho-D-ribosyl)imidazole-4-carboxamide <-> 5-Formamido-1-(5-phospho-D-ribosyl)imidazole-4-carboxamide + 5,6,7,8-Tetrahydrofolate  (cytosol)
   Genes: 1151201.3.638_12.peg

4. IMP Cyclohydrolase, EC 2.1.2.3, 3.5.4.10
   H2O + IMP <-> 5-Formamido-1-(5-phospho-D-ribosyl)imidazole-4-carboxamide  (cytosol)
   Genes: 1151201.3.638_12.peg

5. Glutamine Phosphoribosyldiphosphate Amidotransferase, EC 2.4.2.14
   L-glutamine + H2O + 5-Phospho-alpha-D-ribose 1-diphosphate -> L-glutamate + Diphosphate + 5-Phospho-beta-D-ribosylamine  (cytosol)
   Genes: 1151201.3.641.peg

6. phosphoribosylglycinamide synthetase, EC 6.3.4.13
   ATP + Glycine + 5-Phospho-beta-D-ribosylamine -> ADP + N1-(5-Phospho-D-ribosyl)glycinamide + H+ + phosphate  (cytosol)
   Genes: 1151201.3.637.peg

7. phosphoribosylglycinamide formyltransferase, irreversible, EC 2.1.2.2
   10-Formyltetrahydrofolate + N1-(5-Phospho-D-ribosyl)glycinamide -> N2-Formyl-N1-(5-phospho-D-ribosyl)glycinamide + H+ + 5,6,7,8-Tetrahydrofolate  (cytosol)
   Genes: 1151201.3.639_3.peg

8. Phosphoribosylformylglycinamidine Synthase, EC 6.3.5.3
   ATP + N2-Formyl-N1-(5-phospho-D-ribosyl)glycinamide + L-glutamine + H2O -> ADP + 2-(Formamido)-N1-(5-phospho-D-ribosyl)acetamidine + L-glutamate + H+ + phosphate  (cytosol)
   Genes: 1151201.3.642_5.peg or 1151201.3.643_6.peg or 1151201.3.644_7.peg

9. phosphoribosylaminoimidazole synthase, EC 6.3.3.1
   ATP + 2-(Formamido)-N1-(5-phospho-D-ribosyl)acetamidine -> ADP + 5-amino-1-(5-phospho-D-ribosyl)imidazole + 2 H+ + phosphate  (cytosol)
   Genes: 1151201.3.640_8.peg

10. Phosphoribosylaminoimidazole carboxylase, EC 4.1.1.21
   5-amino-1-(5-phospho-D-ribosyl)imidazole + ATP + Bicarbonate -> 5-amino-1-(5-phospho-D-ribosyl)imidazole-4-carboxylate + ADP + H+ + phosphate  (cytosol)
   Genes: 1151201.3.1028_9.peg or 1151201.3.646_9.peg or 1151201.3.647_22.peg

11. phosphoribosylaminoimidazolesuccinocarboxamide synthase, EC 6.3.2.6
   5-amino-1-(5-phospho-D-ribosyl)imidazole-4-carboxylate + L-aspartate + ATP -> (S)-2-[5-Amino-1-(5-phospho-D-ribosyl)imidazole-4-carboxamido]succinate + ADP + H+ + phosphate  (cytosol)
   Genes: 1151201.3.645_10.peg